S30_minglc_871_04-11-2021 (andreas-wagner-uzh/community-assembly-2022): Butanoate metabolism
Organism: an organism or community that the file does not name
6 reactions.
The model file names no subsystems; reactions are grouped by the subsystem or pathway that their identifiers have in BiGG, VMH, KEGG or MetaCyc, so a group may be only a fragment of its pathway.

1. acetyl-CoA: 4-hydroxybutanoate CoA transferase
   Acetyl-CoA + ghb ⇌ Acetate + 4-Hydroxybutyryl-CoA  (cytosol)

2. (E)-Glutaconate CoA-transferase
   Acetyl-CoA + 2-Hydroxyglutarate ⇌ Acetate + 2-Hydroxyglutaryl-CoA  (cytosol)

3. 2-Hydroxyglutarate:(acceptor) 2-oxidoreductase
   2-Oxoglutarate + fadh2 → FAD + 2-Hydroxyglutarate  (cytosol)

4. (R)-Malate hydro-lyase
   mal-D ⇌ H2O + Maleate  (cytosol)

5. Acetoin:NAD+ oxidoreductase
   NAD + ACTN ⇌ NADH + H+ + DTYL  (cytosol)

6. 4-Hydroxybutanoate:NAD+ oxidoreductase
   NAD + ghb ⇌ NADH + H+ + 4-Oxobutanoate  (cytosol)